One subsystem of Bacillus_thermoamylovorans (opencobra/cobratoolbox), a genome-scale metabolic model of Caldibacillus thermoamylovorans: 25 reactions and 30 genes.

1. beta-D-Glucose-6-phosphateNADP+ 1-oxoreductase, EC 1.1.1.363, 1.1.1.49
   NADP+ + beta-D-glucose 6-phosphate <=> H+ + NADPH + 6-phospho-D-glucono-1,5-lactone  (cytosol)
   Genes: g.239847.CDS.2318

2. glucose 6-phosphate dehydrogenase, EC 1.1.1.363, 1.1.1.49
   NADP+ + D-Glucose 6-phosphate <=> H+ + NADPH + 6-phospho-D-glucono-1,5-lactone  (cytosol)
   Genes: g.239847.CDS.2318

3. 6-phosphogluconolactonase, EC 3.1.1.31
   H2O + 6-phospho-D-glucono-1,5-lactone => H+ + 6-Phospho-D-gluconate  (cytosol)
   Genes: g.239847.CDS.1799 or g.239847.CDS.3114

4. 6-phosphogluconate dehydratase, EC 4.2.1.12
   6-Phospho-D-gluconate => H2O + 2-Dehydro-3-deoxy-D-gluconate 6-phosphate  (cytosol)

5. 2-dehydro-3-deoxy-phosphogluconate aldolase, EC 4.1.2.14, 4.1.2.55
   2-Dehydro-3-deoxy-D-gluconate 6-phosphate => pyruvate + Glyceraldehyde 3-phosphate  (cytosol)

6. 2-Deoxy-D-ribose-5-phosphate acetaldehyde-lyase
   2-deoxy-D-ribose 5-phosphate(2-) <=> acetaldehyde + Glyceraldehyde 3-phosphate  (cytosol)
   Genes: g.239847.CDS.2621

7. transaldolase, EC 2.2.1.2
   Glyceraldehyde 3-phosphate + Sedoheptulose 7-phosphate <=> D-Fructose 6-phosphate + D-Erythrose 4-phosphate  (cytosol)
   Genes: g.239847.CDS.3112 or g.239847.CDS.910 or g.239847.CDS.3659

8. Sedoheptulose 1,7-bisphosphate D-glyceraldehyde-3-phosphate-lyase, EC 4.1.2, 4.1.2.13
   Sedoheptulose 1,7-bisphosphate <=> Dihydroxyacetone phosphate + D-Erythrose 4-phosphate  (cytosol)
   Genes: (g.239847.CDS.3508 or g.239847.CDS.3614) or g.239847.CDS.1756

9. transketolase, EC 2.2.1.1
   D-Erythrose 4-phosphate + D-xylulose 5-phosphate(2-) <=> D-Fructose 6-phosphate + Glyceraldehyde 3-phosphate  (cytosol)
   Genes: g.239847.CDS.3302 or g.239847.CDS.3324 or g.239847.CDS.55

10. transketolase, EC 2.2.1.1
   alpha-D-Ribose 5-phosphate + D-xylulose 5-phosphate(2-) <=> Glyceraldehyde 3-phosphate + Sedoheptulose 7-phosphate  (cytosol)
   Genes: g.239847.CDS.3302 or g.239847.CDS.55 or g.239847.CDS.3324

11. ATPSedoheptulose 7-phosphate 1-phosphotransferase, EC 2.7.1, 2.7.1.11
   ATP + Sedoheptulose 7-phosphate => H+ + ADP + Sedoheptulose 1,7-bisphosphate  (cytosol)
   Genes: g.239847.CDS.2396 or g.239847.CDS.445

12. phosphogluconate dehydrogenase, EC 1.1.1.351, 1.1.1.44
   NADP+ + 6-Phospho-D-gluconate => NADPH + CO2 + D-ribulose 5-phosphate(2-)  (cytosol)
   Genes: g.239847.CDS.320 or g.239847.CDS.2778

13. ribulose 5-phosphate 3-epimerase, EC 5.1.3.1
   D-ribulose 5-phosphate(2-) <=> D-xylulose 5-phosphate(2-)  (cytosol)
   Genes: (g.239847.CDS.1798 or g.239847.CDS.3017) or g.239847.CDS.3531

14. D-Xylulose 5-phosphate D-glyceraldehyde-3-phosphate-lyase
   phosphate + D-xylulose 5-phosphate(2-) => H2O + Acetyl phosphate + Glyceraldehyde 3-phosphate  (cytosol)
   Genes: g.239847.CDS.128

15. ribose-5-phosphate isomerase, EC 5.3.1.6
   alpha-D-Ribose 5-phosphate <=> D-ribulose 5-phosphate(2-)  (cytosol)
   Genes: g.239847.CDS.3389

16. phosphogluconate dehydrogenase, NAD-dependent
   NAD+ + 6-Phospho-D-gluconate => NADH + CO2 + D-ribulose 5-phosphate(2-)  (cytosol)
   Genes: g.239847.CDS.320 or g.239847.CDS.2778

17. Glucose dehydrogenase (ubiquinone-8 as acceptor)
   H2O [extracellular space] + D-glucose [extracellular space] + Ubiquinone-8 [cytosol] => H+ [extracellular space] + Ubiquinol-8 [cytosol] + D-gluconate [extracellular space]

18. Gluconate dehydratase
   D-gluconate => H2O + 2-Dehydro-3-deoxy-D-gluconate  (cytosol)
   Genes: g.239847.CDS.1933

19. gluconokinase, EC 2.7.1.12
   ATP + D-gluconate => H+ + ADP + 6-Phospho-D-gluconate  (cytosol)
   Genes: g.239847.CDS.216 or g.239847.CDS.216

20. phosphopentomutase, EC 5.4.2, 5.4.2.2, 5.4.2.7
   alpha-D-Ribose 1-phosphate <=> alpha-D-Ribose 5-phosphate  (cytosol)
   Genes: g.239847.CDS.2817 or g.239847.CDS.3678

21. phosphoribosylpyrophosphate synthetase, EC 2.7.6.1
   ATP + alpha-D-Ribose 5-phosphate <=> H+ + AMP + 5-Phospho-alpha-D-ribose 1-diphosphate  (cytosol)
   Genes: g.239847.CDS.206

22. D-ribulokinase
   ATP + D-ribulose => H+ + ADP + D-ribulose 5-phosphate(2-)  (cytosol)
   Genes: g.239847.CDS.857 or g.239847.CDS.747

23. L-ribulokinase (L-ribulose), EC 2.7.1.16
   ATP + L-Ribulose => H+ + ADP + L-Ribulose 5-phosphate  (cytosol)
   Genes: g.239847.CDS.857

24. xylulokinase, EC 2.7.1.17
   ATP + D-xylulose => H+ + ADP + D-xylulose 5-phosphate(2-)  (cytosol)
   Genes: g.239847.CDS.96

25. 2-Deoxy-D-ribose 1-phosphate 1,5-phosphomutase Pentose phosphate pathway EC:5.4.2.7
   2-Deoxy-D-ribose 1-phosphate <=> 2-deoxy-D-ribose 5-phosphate(2-)  (cytosol)
   Genes: g.239847.CDS.2817

Subsystem: Pentose phosphate pathway